TCA cycle in an organism or community that the file does not name
Subsystem of SRR9222488.asm1 (Gibbons-Lab/2021_microbiome_course_data), a genome-scale metabolic model of an organism or community that the file does not name. It holds 3 reactions and 3 genes.
The model file names no subsystems; reactions are grouped by the subsystem or pathway that their identifiers have in BiGG, VMH, KEGG or MetaCyc, so a group may be only a fragment of its pathway.

1. FRD5, EC 1.3.99.1
   Fumarate + Menaquinol 6 -> Menaquinone 6 + Succinate  (cytosol)

2. Pyruvate carboxylase, EC 6.4.1.1
   ATP + Bicarbonate + Pyruvate -> ADP + H+ + Oxaloacetate + Phosphate  (cytosol)
   Genes: k79_76_31 or k79_76_32

3. Pyruvate dehydrogenase (dihydrolipoamide dehydrogenase) reversible, EC 1.8.1.4
   Dihydrolipoamide + NAD+ -> H+ + Lipoamide + NADH  (cytosol)
   Genes: k79_70_43

Genes: k79_76_31, k79_76_32, k79_70_43